# De Novo Triacylglycerol Biosynthesis TG(21:0/15:0/a-25:0) (SMP0105785, PW106826)

Organism: Rattus norvegicus
Category: Metabolic

## Steps
1. NADH + Dihydroxyacetone phosphate + Hydrogen Ion => NAD + Glycerol 3-phosphate; catalysed by Glycerol-3-phosphate dehydrogenase [NAD(+)], cytoplasmic (Gpd1l)
2. Heneicosanoyl-CoA + Glycerol 3-phosphate => Coenzyme A + LPA(21:0/0:0); catalysed by Glycerol-3-phosphate acyltransferase 2, mitochondrial (Gpat2)
3. Transport: LPA(21:0/0:0) [Mitochondrial Outer Membrane] => LPA(21:0/0:0) [Endoplasmic Reticulum Membrane]
4. LPA(21:0/0:0) + Pentadecanoyl-CoA => Coenzyme A + PA(21:0/15:0); catalysed by 1-acylglycerol-3-phosphate O-acyltransferase 1
5. Water + PA(21:0/15:0) => DG(21:0/15:0/0:0) + Phosphate; catalysed by Lipin 2
6. DG(21:0/15:0/0:0) + Anteisopentacosanoyl-CoA => Coenzyme A + TG(21:0/15:0/a-25:0); catalysed by Diacylglycerol O-acyltransferase (Dgat1)

## Linked pathways
Glycolysis via Dihydroxyacetone phosphate

## Proteins
Glycerol-3-phosphate dehydrogenase [NAD(+)] (Gpd1l, D3ZAP9); Glycerol-3-phosphate acyltransferase 2, mitochondrial (Gpat2, D3ZI76); 1-acylglycerol-3-phosphate O-acyltransferase 1; Lipin 2; Diacylglycerol O-acyltransferase 1 (Dgat1, Q9ERM3)

## Metabolites
Anteisopentacosanoyl-CoA; Coenzyme A; DG(21:0/15:0/0:0); Dihydroxyacetone phosphate; Glycerol 3-phosphate; Heneicosanoyl-CoA; Hydrogen Ion; LPA(21:0/0:0); NAD; NADH; PA(21:0/15:0); Pentadecanoyl-CoA; Phosphate; TG(21:0/15:0/a-25:0); Water

## Summary
A triglyceride (TG, triacylglycerol, TAG, or triacylglyceride) is an ester derived from glycerol and three fatty acids. Triglycerides are the main constituents of body fat in humans and other animals, as well as vegetable fat. They are also present in the blood to enable the bidirectional transference of adipose fat and blood glucose from the liver, and are a major component of human skin oils (Wikipedia). De novo biosynthesis of triglycerides is also known as the phosphatidic acid pathway, and it is mainly associated with the liver and adipose tissue. All membrane-localized enzymes are coloured dark green in the image. First, dihydroxyacetone phosphate (or glycerone phosphate) from glycolysis is used by the cytosolic enzyme glycerol-3-phosphate dehydrogenase [NAD(+)] to synthesize sn-glycerol 3-phosphate. Second, the mitochondrial outer membrane enzyme glycerol-3-phosphate acyltransferase esterifies an acyl-group to the sn-1 position of sn-glycerol 3-phosphate to form 1-acyl-sn-glycerol 3-phosphate (lysophosphatidic acid or LPA). The next three steps are localized to the endoplasmic reticulum membrane. The enzyme 1-acyl-sn-glycerol-3-phosphate acyltransferase converts LPA into phosphatidic acid (1,2-diacyl-sn-glycerol 3-phosphate) by esterifying an acyl-group to the sn-2 position of the glycerol backbone. Next, magnesium-dependent phosphatidate phosphatase catalyzes the conversion of phosphatidic acid into diacylglycerol. Last, the enzyme diacylglycerol O-acyltransferase synthesizes triacylglycerol from diacylglycerol and a fatty acyl-CoA.